One subsystem of GEM-MIT1002_DRAM_SEED_model (C-CoMP-STC/GEM-mit1002), a genome-scale metabolic model of Alteromonas macleodii: 14 reactions and 13 genes.
The model file names no subsystems; reactions are grouped by the subsystem or pathway that their identifiers have in BiGG, VMH, KEGG or MetaCyc, so a group may be only a fragment of its pathway.

1. 5-Amino-2-oxopentanoate:2-oxoglutarate aminotransferase, EC 2.6.1.9
   2-Oxoglutarate + L-histidinol-phosphate ⇌ L-Glutamate + imidazole acetol-phosphate  (cytosol_0)
   Genes: MIT1002_02634 or MIT1002_02346

2. N-Formimino-L-glutamate formiminohydrolase, EC 3.5.3.8
   L-Glutamate + Formamide → H2O + N-Formimino-L-glutamate  (cytosol_0)
   Genes: MIT1002_00901

3. 1 5 phospho D ribosyl ATP diphosphate phospho alpha D ribosyl transferase, EC 2.4.2.17
   ATP + PRPP → PPi + H+ + Phosphoribosyl-ATP  (cytosol_0)
   Genes: MIT1002_02632

4. Phosphoribosyl-ATP pyrophosphohydrolase, EC 3.6.1.31
   H2O + Phosphoribosyl-ATP → PPi + 2 H+ + Phosphoribosyl-AMP  (cytosol_0)
   Genes: MIT1002_02639

5. 1-(5-phospho-D-ribosyl)-AMP 1,6-hydrolase, EC 3.5.4.19
   H2O + Phosphoribosyl-AMP ⇌ phosphoribosylformiminoaicar-phosphate  (cytosol_0)
   Genes: MIT1002_02639

6. N 5 Phospho D ribosylformimino 5 amino 1 5 phospho D ribosyl 4 imidazolecarboxamide ketol isomerase, EC 5.3.1.16
   H+ + phosphoribosylformiminoaicar-phosphate ⇌ phosphoribulosylformimino-AICAR-phosphate  (cytosol_0)
   Genes: MIT1002_02637

7. Imidazole-glycerol-3-phosphate synthase, EC 2.4.2.-, 4.1.3.-, 4.3.2.10
   L-Glutamine + phosphoribulosylformimino-AICAR-phosphate → L-Glutamate + 2 H+ + D-erythro-imidazol-glycerol-phosphate + AICAR  (cytosol_0)
   Genes: MIT1002_02638 or MIT1002_02636

8. D-erythro-1-(Imidazol-4-yl)glycerol 3-phosphate hydro-lyase, EC 4.2.1.19
   D-erythro-imidazol-glycerol-phosphate → H2O + imidazole acetol-phosphate  (cytosol_0)
   Genes: MIT1002_02635

9. L-Histidinol-phosphate phosphohydrolase, EC 3.1.3.15
   H2O + L-histidinol-phosphate → Phosphate + L-Histidinol  (cytosol_0)
   Genes: MIT1002_02635

10. L-Histidinol:NAD+ oxidoreductase, EC 1.1.1.23
   NAD + L-Histidinol ⇌ NADH + H+ + L-Histidinal  (cytosol_0)
   Genes: MIT1002_02633

11. L-Histidinal:NAD+ oxidoreductase, EC 1.1.1.23
   H2O + NAD + L-Histidinal → NADH + 2 H+ + L-Histidine  (cytosol_0)
   Genes: MIT1002_02633

12. L histidine ammonia lyase urocanate forming, EC 4.3.1.3
   L-Histidine → NH3 + Urocanate  (cytosol_0)
   Genes: MIT1002_00905

13. 4,5-Dihydro-4-oxo-5-imidazolepropanoate hydro-lyase, EC 4.2.1.49
   H+ + 4-Imidazolone-5-propanoate ⇌ H2O + Urocanate  (cytosol_0)
   Genes: MIT1002_00904

14. 4-imidazolone-5-propanoate amidohydrolase, EC 3.5.2.7
   H2O + H+ + 4-Imidazolone-5-propanoate → N-Formimino-L-glutamate  (cytosol_0)
   Genes: MIT1002_00902

Genes: MIT1002_02634, MIT1002_02346, MIT1002_00905, MIT1002_02632, MIT1002_02635, MIT1002_02633, MIT1002_02639, MIT1002_02637, MIT1002_00902, MIT1002_02638, MIT1002_02636, MIT1002_00901, MIT1002_00904

Subsystem: Histidine metabolism